Spermidine Biosynthesis and Metabolism (SMP0500735)

Organism: Butyricimonas virosa DSM 23226
Category: Metabolite Pathway / Metabolic
Propagated by homology from SMP0002097

Summary
Spermidine metabolism starts with S-adenosyl-L-methionine reacting with a hydrogen ion through a adenosylmethionine decarboxylase resulting in the release of a carbon dioxide and a S-adenosyl 3-(methylthio)propylamine. The later compound in turn reacts with putrescine resulting in the release of a hydrogen ion, a spermidine and a S-methyl-5'-thioadenosine. S-methyl-5'-thioadenosine in turn reacts with a water molecule through a 5-methylthioadenosine nucleosidase resulting in the release of a adenine and a S-methyl-5-thio-D-ribose which in in turn is released into the environment.